Cardiolipin Biosynthesis CL(14:0/20:3(11Z,14Z,17Z)/22:5(7Z,10Z,13Z,16Z,19Z)/22:5(7Z,10Z,13Z,16Z,19Z)) (SMP0202030)

Organism: Homo sapiens
Category: Metabolic

Reactions among these elements:
1. Dihydroxyacetone phosphate + NADH => Glycerol 3-phosphate + NAD; catalyst: Glycerol-3-phosphate dehydrogenase [NAD(+)], cytoplasmic (GPD1)
2. Tetradecanoyl-CoA  + Glycerol 3-phosphate => Coenzyme A + LysoPA(14:0/0:0); catalyst: Glycerol-3-phosphate acyltransferase (GPAM), glycerol-3-phosphate acyltransferase

Proteins:
Glycerol-3-phosphate dehydrogenase [NAD(+)], cytoplasmic (GPD1, P21695); 1-Acyl-sn-glycerol-3-phosphate acyltransferase epsilon (AGPAT5, Q9NUQ2); Phosphatidate cytidylyltransferase 2 (CDS2, O95674); CDP-diacylglycerol--glycerol-3-phosphate 3-phosphatidyltransferase, mitochondrial (PGS1, Q32NB8); Phosphatidylglycerophosphatase and protein-tyrosine phosphatase 1 (PTPMT1, Q8WUK0); Cardiolipin synthase (CRLS1, Q9UJA2); Glycerol-3-phosphate acyltransferase

Genes in the diagram:
GPAM

Metabolites:
CDP-DG(22:5(7Z,10Z,13Z,16Z,19Z)/22:5(7Z,10Z,13Z,16Z,19Z)); Coenzyme A; Cytidine monophosphate; Cytidine triphosphate; Dihydroxyacetone phosphate; Eicosatrienoyl-CoA; Glycerol 3-phosphate; Hydrogen Ion; LysoPA(14:0/0:0); NAD; NADH; PG(16:0/16:0); Phosphate; Pyrophosphate; Tetradecanoyl-CoA ; Water

Summary:
Cardiolipin (CL) is an important component of the inner mitochondrial membrane where it constitutes about 20% of the total lipid composition. It is essential for the optimal function of numerous enzymes that are involved in mitochondrial energy metabolism (Wikipedia). Cardiolipin biosynthesis occurs mainly in the mitochondria, but there also exists an alternative synthesis route for CDP-diacylglycerol that takes place in the endoplasmic reticulum. This second route may supplement this pathway. All membrane-localized enzymes are coloured dark green in the image. First, dihydroxyacetone phosphate (or glycerone phosphate) from glycolysis is used by the cytosolic enzyme glycerol-3-phosphate dehydrogenase [NAD(+)] to synthesize sn-glycerol 3-phosphate. Second, the mitochondrial outer membrane enzyme glycerol-3-phosphate acyltransferase esterifies an acyl-group to the sn-1 position of sn-glycerol 3-phosphate to form 1-acyl-sn-glycerol 3-phosphate (lysophosphatidic acid or LPA). Third, the enzyme 1-acyl-sn-glycerol-3-phosphate acyltransferase converts LPA into phosphatidic acid (PA or 1,2-diacyl-sn-glycerol 3-phosphate) by esterifying an acyl-group to the sn-2 position of the glycerol backbone. PA is then transferred to the inner mitochondrial membrane to continue cardiolipin synthesis. Fourth, magnesium-dependent phosphatidate cytidylyltransferase catalyzes the conversion of PA into CDP-diacylglycerol. Fifth, CDP-diacylglycerol--glycerol-3-phosphate 3-phosphatidyltransferase synthesizes phosphatidylglycerophosphate (PGP). Sixth, phosphatidylglycerophosphatase and protein-tyrosine phosphatase dephosphorylates PGP to form phosphatidylglycerol (PG). Last, cardiolipin synthase catalyzes the synthesis of cardiolipin by transferring a phosphatidyl group from a second CDP-diacylglycerol to PG. It requires a divalent metal cation cofactor.

References:
PMID 16678169, PMID 21173190, PMID 22409430, PMID 16460752, PMID 24549054, PMID 7772607, PMID 14702039, PMID 17974005